One subsystem of GCA_002925905.1 (dienerlab/2026_strain_course), a genome-scale metabolic model of an organism or community that the file does not name: 89 reactions and 19 genes.

1. L-Leucine:2-oxoglutarate aminotransferase, EC 2.6.1.6, 2.6.1.42
   2-Oxoglutarate + L-Leucine ⇌ L-Glutamate + 4MOP  (cytosol)
   Genes: PRDB01000001_1_381 or PRDB01000001_1_549 or PRDB01000017_1_79

2. L-Valine:2-oxoglutarate aminotransferase, EC 2.6.1.6, 2.6.1.42
   2-Oxoglutarate + L-Valine ⇌ L-Glutamate + 3-Methyl-2-oxobutanoate  (cytosol)
   Genes: PRDB01000001_1_381 or PRDB01000001_1_549 or PRDB01000017_1_79

3. L-Isoleucine:2-oxoglutarate aminotransferase, EC 2.6.1.6, 2.6.1.42
   2-Oxoglutarate + L-Isoleucine ⇌ L-Glutamate + 3MOP  (cytosol)
   Genes: PRDB01000001_1_381 or PRDB01000001_1_549 or PRDB01000017_1_79

4. (S)-3-methyl-2-oxopentanoate:NAD+ 2-oxidoreductase (CoA-methylbutanoylating), EC 1.2.1.25
   NAD + CoA + 3MOP → CO2 + NADH + 2-Methylbutyryl-CoA  (cytosol)
   Genes: PRDB01000008_1_26 and PRDB01000022_1_48

5. 3-methyl-2-oxobutanoate:NAD+ oxidoreductase (CoA-mehtylpropanoylating), EC 1.2.1.25
   NAD + CoA + 3-Methyl-2-oxobutanoate → CO2 + NADH + Isobutyryl-CoA  (cytosol)
   Genes: PRDB01000008_1_26 and PRDB01000022_1_48

6. 4-methyl-2-oxopentanoate:NAD+ oxidoreductase (CoA-mehtylpropanoylating), EC 1.2.1.25
   NAD + CoA + 4MOP → CO2 + NADH + Isovaleryl-CoA  (cytosol)
   Genes: PRDB01000008_1_26 and PRDB01000022_1_48

7. Dodecanoyl-[acyl-carrier protein]:malonyl-CoA C-acyltransferase(decarboxylating, oxoacyl- and enoyl-reducing), EC 1.3.1.9
   H+ + NADH + (2E)-Dodecenoyl-[acp] → NAD + Dodecanoyl-ACP  (cytosol)
   Genes: PRDB01000002_1_336 or PRDB01000021_1_31

8. dodecanoyl-[acyl-carrier-protein]:malonyl-[acyl-carrier-protein] C-acyltransferase (decarboxylating), EC 2.3.1.179, 2.3.1.41
   H+ + Dodecanoyl-ACP + Malonyl-acyl-carrierprotein- → CO2 + 3-oxotetradecanoyl-acp + ACP  (cytosol)
   Genes: PRDB01000002_1_336 or PRDB01000009_1_46 or PRDB01000011_1_113 or PRDB01000011_1_117 or PRDB01000020_1_105

9. (3R)-3-Hydroxytetradecanoyl-[acyl-carrier-protein]:NADP+ oxidoreductase, EC 1.1.1.100
   NADP + HMA ⇌ H+ + NADPH + 3-oxotetradecanoyl-acp  (cytosol)
   Genes: PRDB01000002_1_336 or PRDB01000004_1_486 or PRDB01000011_1_115

10. Dodecanoyl-[acyl-carrier-protein] hydrolase, EC 3.1.2.14
   H2O + Dodecanoyl-ACP → H+ + ACP + ddca  (cytosol)
   Genes: PRDB01000004_1_465 or PRDB01000010_1_166 or PRDB01000010_1_174 or PRDB01000031_1_36

11. (3R)-3-Hydroxybutanoyl-[acyl-carrier-protein] hydro-lyase, EC 4.2.1.59
   (R)-3-Hydroxybutanoyl-[acyl-carrier protein] → H2O + But-2-enoyl-[acyl-carrier protein]  (cytosol)
   Genes: PRDB01000001_1_1161 or PRDB01000017_1_95

12. Butyryl-[acyl-carrier protein]:malonyl-CoA C-acyltransferase(decarboxylating, oxoacyl- and enoyl-reducing), EC 1.3.1.9
   H+ + NADH + But-2-enoyl-[acyl-carrier protein] → NAD + Butyryl-ACP  (cytosol)
   Genes: PRDB01000002_1_336 or PRDB01000021_1_31

13. butyryl-[acyl-carrier protein]:malonyl-[acyl-carrier-protein] C-acyltransferase (decarboxylating), EC 2.3.1.179, 2.3.1.41
   H+ + Butyryl-ACP + Malonyl-acyl-carrierprotein- → CO2 + 3-Oxohexanoyl-[acp] + ACP  (cytosol)
   Genes: PRDB01000002_1_336 or PRDB01000009_1_46 or PRDB01000011_1_113 or PRDB01000011_1_117 or PRDB01000020_1_105

14. (3R)-3-Hydroxyhexanoyl-[acyl-carrier-protein]:NADP+ oxidoreductase, EC 1.1.1.100
   NADP + D-3-Hydroxyhexanoyl-[acp] ⇌ H+ + NADPH + 3-Oxohexanoyl-[acp]  (cytosol)
   Genes: PRDB01000002_1_336 or PRDB01000004_1_486 or PRDB01000011_1_115

15. Butyryl-[acyl-carrier protein]:malonyl-CoA C-acyltransferase(decarboxylating, oxoacyl- and enoyl-reducing and thioester-hydrolysing), EC 1.3.1.10, 1.3.1.104, 1.3.1.39
   H+ + NADPH + But-2-enoyl-[acyl-carrier protein] → NADP + Butyryl-ACP  (cytosol)
   Genes: PRDB01000021_1_31

16. 3-hydroxyacyl-[acyl-carrier-protein] dehydratase (n-C4:0), EC 4.2.1.59
   (R)-3-Hydroxyacyl-[acyl-carrier protein] ⇌ H2O + But-2-enoyl-[acyl-carrier protein]  (cytosol)
   Genes: PRDB01000001_1_1161 or PRDB01000017_1_95

17. (3R)-3-Hydroxybutanoyl-[acyl-carrier-protein] hydro-lyase, EC 4.2.1.59
   D-3-Hydroxyhexanoyl-[acp] ⇌ H2O + (2E)-Hexenoyl-[acp]  (cytosol)
   Genes: PRDB01000001_1_1161 or PRDB01000002_1_336 or PRDB01000017_1_95

18. Hexanoyl-[acyl-carrier protein]:malonyl-CoA C-acyltransferase(decarboxylating, oxoacyl- and enoyl-reducing), EC 1.3.1.9
   H+ + NADH + (2E)-Hexenoyl-[acp] → NAD + Hexanoyl-ACP  (cytosol)
   Genes: PRDB01000002_1_336 or PRDB01000021_1_31

19. hexanoyl-[acyl-carrier protein]:malonyl-[acyl-carrier-protein] C-acyltransferase (decarboxylating), EC 2.3.1.179, 2.3.1.41
   H+ + Hexanoyl-ACP + Malonyl-acyl-carrierprotein- → CO2 + 3-oxooctanoyl-acp + ACP  (cytosol)
   Genes: PRDB01000002_1_336 or PRDB01000009_1_46 or PRDB01000011_1_113 or PRDB01000011_1_117 or PRDB01000020_1_105

20. (3R)-3-Hydroxyoctanoyl-[acyl-carrier-protein]:NADP+ oxidoreductase, EC 1.1.1.100
   NADP + (R)-3-Hydroxyoctanoyl-[acyl-carrier protein] ⇌ H+ + NADPH + 3-oxooctanoyl-acp  (cytosol)
   Genes: PRDB01000002_1_336 or PRDB01000004_1_486 or PRDB01000011_1_115

21. Hexanoyl-[acyl-carrier protein]:oxoacyl- and enoyl-reducing and thioester-hydrolysing), EC 1.3.1.10, 1.3.1.104, 1.3.1.39
   H+ + NADPH + (2E)-Hexenoyl-[acp] → NADP + Hexanoyl-ACP  (cytosol)
   Genes: PRDB01000002_1_336 or PRDB01000021_1_31

22. (3R)-3-Hydroxypalmitoyl-[acyl-carrier-protein] hydro-lyase, EC 4.2.1.59
   R-3-hydroxypalmitoyl-acyl-carrierprotein- ⇌ H2O + (2E)-Hexadecenoyl-[acp]  (cytosol)
   Genes: PRDB01000001_1_1161 or PRDB01000002_1_336 or PRDB01000017_1_95

23. Hexadecanoyl-[acyl-carrier protein]:malonyl-CoA C-acyltransferase(decarboxylating, oxoacyl- and enoyl-reducing), EC 1.3.1.9
   H+ + NADH + (2E)-Hexadecenoyl-[acp] → NAD + hexadecanoyl-acp  (cytosol)
   Genes: PRDB01000002_1_336 or PRDB01000021_1_31

24. Hexadecanoyl-[acyl-carrier protein:malonyl-CoA C-acyltransferase(decarboxylating, oxoacyl- and enoyl-reducing and thioester-hydrolysing), EC 1.3.1.10, 1.3.1.104, 1.3.1.39
   H+ + NADPH + (2E)-Hexadecenoyl-[acp] → NADP + hexadecanoyl-acp  (cytosol)
   Genes: PRDB01000002_1_336 or PRDB01000021_1_31

25. trans hexadecenoyl-[acp] reductase, EC 1.3.1.9
   H+ + NADH + (2E)-Hexadecenoyl-[acp] → NAD + Palmitoyl-ACP  (cytosol)
   Genes: PRDB01000021_1_31

26. trans hexadecenoyl-[acp] reductase (NADPH, B-specific), EC 1.3.1.10, 1.3.1.104, 1.3.1.39
   H+ + NADPH + (2E)-Hexadecenoyl-[acp] ⇌ NADP + Palmitoyl-ACP  (cytosol)
   Genes: PRDB01000021_1_31

27. (3R)-3-Hydroxybutanoyl-[acyl-carrier-protein] hydro-lyase, EC 4.2.1.59
   (R)-3-Hydroxyoctanoyl-[acyl-carrier protein] → H2O + (2E)-Octenoyl-[acp]  (cytosol)
   Genes: PRDB01000001_1_1161 or PRDB01000002_1_336 or PRDB01000017_1_95

28. Octanoyl-[acyl-carrier protein]:malonyl-CoA C-acyltransferase(decarboxylating, oxoacyl- and enoyl-reducing), EC 1.3.1.9
   H+ + NADH + (2E)-Octenoyl-[acp] → NAD + Octanoyl-ACP  (cytosol)
   Genes: PRDB01000002_1_336 or PRDB01000021_1_31

29. Octanoyl-[acyl-carrier protein]:malonyl-[acyl-carrier-protein] C-acyltransferase (decarboxylating), EC 2.3.1.179, 2.3.1.41
   H+ + Octanoyl-ACP + Malonyl-acyl-carrierprotein- → CO2 + 3-oxodecanoyl-acp + ACP  (cytosol)
   Genes: PRDB01000002_1_336 or PRDB01000009_1_46 or PRDB01000011_1_113 or PRDB01000011_1_117 or PRDB01000020_1_105

30. (3R)-3-Hydroxydecanoyl-[acyl-carrier-protein]:NADP+ oxidoreductase, EC 1.1.1.100
   H+ + NADPH + 3-oxodecanoyl-acp → NADP + (R)-3-Hydroxydecanoyl-[acyl-carrier protein]  (cytosol)
   Genes: PRDB01000002_1_336 or PRDB01000004_1_486 or PRDB01000011_1_115

31. (3R)-3-Hydroxybutanoyl-[acyl-carrier-protein] hydro-lyase, EC 4.2.1.59
   (R)-3-Hydroxydecanoyl-[acyl-carrier protein] ⇌ H2O + (2E)-Decenoyl-[acp]  (cytosol)
   Genes: PRDB01000001_1_1161 or PRDB01000002_1_336 or PRDB01000017_1_95

32. Decanoyl-[acyl-carrier protein]:malonyl-CoA C-acyltransferase(decarboxylating, oxoacyl- and enoyl-reducing), EC 1.3.1.9
   H+ + NADH + (2E)-Decenoyl-[acp] → NAD + Decanoyl-ACP  (cytosol)
   Genes: PRDB01000002_1_336 or PRDB01000021_1_31

33. Decanoyl-[acyl-carrier protein]:malonyl-[acyl-carrier-protein] C-acyltransferase (decarboxylating), EC 2.3.1.179, 2.3.1.41
   H+ + Decanoyl-ACP + Malonyl-acyl-carrierprotein- → CO2 + 3-oxododecanoyl-acp + ACP  (cytosol)
   Genes: PRDB01000002_1_336 or PRDB01000009_1_46 or PRDB01000011_1_113 or PRDB01000011_1_117 or PRDB01000020_1_105

34. (3R)-3-Hydroxydodecanoyl-[acyl-carrier-protein]:NADP+ oxidoreductase, EC 1.1.1.100
   NADP + D-3-Hydroxydodecanoyl-[acp] ⇌ H+ + NADPH + 3-oxododecanoyl-acp  (cytosol)
   Genes: PRDB01000002_1_336 or PRDB01000004_1_486 or PRDB01000011_1_115

35. fatty-acyl-ACP hydrolase, EC 3.1.2.14
   H2O + Decanoyl-ACP → H+ + ACP + Decanoate  (cytosol)
   Genes: PRDB01000010_1_174

36. Decanoyl-[acyl-carrier protein]:malonyl-CoA C-acyltransferase(decarboxylating, oxoacyl- and enoyl-reducing and thioester-hydrolysing), EC 1.3.1.10, 1.3.1.104, 1.3.1.39
   H+ + NADPH + (2E)-Decenoyl-[acp] → NADP + Decanoyl-ACP  (cytosol)
   Genes: PRDB01000002_1_336 or PRDB01000021_1_31

37. fatty-acyl-ACP hydrolase, EC 3.1.2.14
   H2O + Octanoyl-ACP → H+ + ACP + octanoate  (cytosol)
   Genes: PRDB01000010_1_174

38. Octanoyl-[acyl-carrier protein]:malonyl-CoA C-acyltransferase(decarboxylating, oxoacyl- and enoyl-reducing and thioester-hydrolysing), EC 1.3.1.10, 1.3.1.104, 1.3.1.39
   H+ + NADPH + (2E)-Octenoyl-[acp] → NADP + Octanoyl-ACP  (cytosol)
   Genes: PRDB01000002_1_336 or PRDB01000021_1_31

39. (3R)-3-Hydroxypalmitoyl-[acyl-carrier-protein] hydro-lyase, EC 4.2.1.59
   HMA ⇌ H2O + (2E)-Tetradecenoyl-[acp]  (cytosol)
   Genes: PRDB01000001_1_1161 or PRDB01000002_1_336 or PRDB01000017_1_95

40. Tetradecanoyl-[acyl-carrier protein]:malonyl-CoA C-acyltransferase(decarboxylating, oxoacyl- and enoyl-reducing), EC 1.3.1.9
   H+ + NADH + (2E)-Tetradecenoyl-[acp] → NAD + Myristoyl-ACP  (cytosol)
   Genes: PRDB01000002_1_336 or PRDB01000021_1_31

41. Tetradecanoyl-[acyl-carrier protein]:malonyl-[acyl-carrier-protein] C-acyltransferase (decarboxylating), EC 2.3.1.179, 2.3.1.41
   H+ + Myristoyl-ACP + Malonyl-acyl-carrierprotein- → CO2 + 3-oxohexadecanoyl-acp + ACP  (cytosol)
   Genes: PRDB01000002_1_336 or PRDB01000009_1_46 or PRDB01000011_1_113 or PRDB01000011_1_117 or PRDB01000020_1_105

42. (3R)-3-Hydroxypalmitoyl-[acyl-carrier-protein]:NADP+ oxidoreductase, EC 1.1.1.100
   NADP + R-3-hydroxypalmitoyl-acyl-carrierprotein- ⇌ H+ + NADPH + 3-oxohexadecanoyl-acp  (cytosol)
   Genes: PRDB01000002_1_336 or PRDB01000004_1_486 or PRDB01000011_1_115

43. fatty-acyl-ACP hydrolase, EC 3.1.2.14
   H2O + Myristoyl-ACP → H+ + ACP + Myristic acid  (cytosol)
   Genes: PRDB01000010_1_174

44. Tetradecanoyl-[acyl-carrier protein]:malonyl-CoA C-acyltransferase(decarboxylating, oxoacyl- and enoyl-reducing and thioester-hydrolysing), EC 1.3.1.10, 1.3.1.104, 1.3.1.39
   H+ + NADPH + (2E)-Tetradecenoyl-[acp] → NADP + Myristoyl-ACP  (cytosol)
   Genes: PRDB01000002_1_336 or PRDB01000021_1_31

45. (3R)-3-Hydroxybutanoyl-[acyl-carrier protein]:NADP+ oxidoreductase, EC 1.1.1.100
   NADP + (R)-3-Hydroxybutanoyl-[acyl-carrier protein] ⇌ H+ + NADPH + Acetoacetyl-ACP  (cytosol)
   Genes: PRDB01000002_1_336 or PRDB01000004_1_486 or PRDB01000011_1_115

46. Acyl-[acyl-carrier-protein]:malonyl-[acyl-carrier-protein] C-acyltransferase (decarboxylating), EC 2.3.1.179, 2.3.1.41
   H+ + Malonyl-acyl-carrierprotein- + Acetyl-ACP → CO2 + Acetoacetyl-ACP + ACP  (cytosol)
   Genes: PRDB01000002_1_336 or PRDB01000009_1_46 or PRDB01000011_1_113 or PRDB01000011_1_117 or PRDB01000020_1_105

47. Dodecanoyl-[acyl-carrier protein]: malonyl-CoA C-acyltransferase(decarboxylating, oxoacyl- and enoyl-reducing and thioester-hydrolysing), EC 1.3.1.10, 1.3.1.104, 1.3.1.39
   H+ + NADPH + (2E)-Dodecenoyl-[acp] → NADP + Dodecanoyl-ACP  (cytosol)
   Genes: PRDB01000002_1_336 or PRDB01000021_1_31

48. 4-methyl-3-oxo-hexanoyl-ACP:NADP+ oxidoreductase, EC 1.1.1.100
   H+ + NADPH + 4-methyl-3-oxo-hexanoyl-ACP ⇌ NADP + 4-methyl-3-hydroxy-hexanoyl-ACP  (cytosol)
   Genes: PRDB01000004_1_486 or PRDB01000011_1_115

49. 6-methyl-3-oxo-octanoyl-ACP:NADP+ oxidoreductase, EC 1.1.1.100
   H+ + NADPH + 6-methyl-3-oxo-octanoyl-ACP ⇌ NADP + 6-methyl-3-hydroxy-octanoyl-ACP  (cytosol)
   Genes: PRDB01000004_1_486 or PRDB01000011_1_115

50. 8-methyl-3-oxo-decanoyl-ACP:NADP+ oxidoreductase, EC 1.1.1.100
   H+ + NADPH + 8-methyl-3-oxo-decanoyl-ACP ⇌ NADP + 8-methyl-3-hydroxy-decanoyl-ACP  (cytosol)
   Genes: PRDB01000004_1_486 or PRDB01000011_1_115

51. 10-methyl-3-oxo-dodecanoyl-ACP:NADP+ oxidoreductase, EC 1.1.1.100
   H+ + NADPH + 10-methyl-3-oxo-dodecanoyl-ACP ⇌ NADP + 10-methyl-3-hydroxy-dodecanoyl-ACP  (cytosol)
   Genes: PRDB01000004_1_486 or PRDB01000011_1_115

52. 12-methyl-3-oxo-tetra-decanoyl-ACP:NADP+ oxidoreductase, EC 1.1.1.100
   H+ + NADPH + 12-methyl-3-oxo-tetra-decanoyl-ACP ⇌ NADP + 12-methyl-3-hydroxy-tetra-decanoyl-ACP  (cytosol)
   Genes: PRDB01000004_1_486 or PRDB01000011_1_115

53. 14-methyl-3-oxo-hexa-decanoyl-ACP:NADP+ oxidoreductase, EC 1.1.1.100
   H+ + NADPH + 14-methyl-3-oxo-hexa-decanoyl-ACP ⇌ NADP + 14-methyl-3-hydroxy-hexa-decanoyl-ACP  (cytosol)
   Genes: PRDB01000004_1_486 or PRDB01000011_1_115

54. 5-methyl-3-oxo-hexanoyl-ACP:NADP+ oxidoreductase, EC 1.1.1.100
   H+ + NADPH + 5-methyl-3-oxo-hexanoyl-ACP ⇌ NADP + 5-methyl-3-hydroxy-hexanoyl-ACP  (cytosol)
   Genes: PRDB01000004_1_486 or PRDB01000011_1_115

55. 7-methyl-3-oxo-octanoyl-ACP:NADP+ oxidoreductase, EC 1.1.1.100
   H+ + NADPH + 7-methyl-3-oxo-octanoyl-ACP ⇌ NADP + 7-methyl-3-hydroxy-octanoyl-ACP  (cytosol)
   Genes: PRDB01000004_1_486 or PRDB01000011_1_115

56. 9-methyl-3-oxo-decanoyl-ACP:NADP+ oxidoreductase, EC 1.1.1.100
   H+ + NADPH + 9-methyl-3-oxo-decanoyl-ACP ⇌ NADP + 9-methyl-3-hydroxy-decanoyl-ACP  (cytosol)
   Genes: PRDB01000004_1_486 or PRDB01000011_1_115

57. 11-methyl-3-oxo-dodecanoyl-ACP:NADP+ oxidoreductase, EC 1.1.1.100
   H+ + NADPH + 11-methyl-3-oxo-dodecanoyl-ACP ⇌ NADP + 11-methyl-3-hydroxy-dodecanoyl-ACP  (cytosol)
   Genes: PRDB01000004_1_486 or PRDB01000011_1_115

58. 13-methyl-3-oxo-tetra-decanoyl-ACP:NADP+ oxidoreductase, EC 1.1.1.100
   H+ + NADPH + 13-methyl-3-oxo-tetra-decanoyl-ACP ⇌ NADP + 13-methyl-3-hydroxy-tetra-decanoyl-ACP  (cytosol)
   Genes: PRDB01000004_1_486 or PRDB01000011_1_115

59. 15-methyl-3-oxo-hexa-decanoyl-ACP:NADP+ oxidoreductase, EC 1.1.1.100
   H+ + NADPH + 15-methyl-3-oxo-hexa-decanoyl-ACP ⇌ NADP + 15-methyl-3-hydroxy-hexa-decanoyl-ACP  (cytosol)
   Genes: PRDB01000004_1_486 or PRDB01000011_1_115

60. 4-methyl-3-oxo-pentanoyl-ACP:NADP+ oxidoreductase, EC 1.1.1.100
   H+ + NADPH + 4-methyl-3-oxo-pentanoyl-ACP ⇌ NADP + 4-methyl-3-hydroxy-pentanoyl-ACP  (cytosol)
   Genes: PRDB01000004_1_486 or PRDB01000011_1_115

61. 6-methyl-3-oxo-heptanoyl-ACP:NADP+ oxidoreductase, EC 1.1.1.100
   H+ + NADPH + 6-methyl-3-oxo-heptanoyl-ACP ⇌ NADP + 6-methyl-3-hydroxy-heptanoyl-ACP  (cytosol)
   Genes: PRDB01000004_1_486 or PRDB01000011_1_115

62. 8-methyl-3-oxo-nonanoyl-ACP:NADP+ oxidoreductase, EC 1.1.1.100
   H+ + NADPH + 8-methyl-3-oxo-nonanoyl-ACP ⇌ NADP + 8-methyl-3-hydroxy-nonanoyl-ACP  (cytosol)
   Genes: PRDB01000004_1_486 or PRDB01000011_1_115

63. 10-methyl-3-oxo-undecanoyl-ACP:NADP+ oxidoreductase, EC 1.1.1.100
   H+ + NADPH + 10-methyl-3-oxo-undecanoyl-ACP ⇌ NADP + 10-methyl-3-hydroxy-undecanoyl-ACP  (cytosol)
   Genes: PRDB01000004_1_486 or PRDB01000011_1_115

64. 12-methyl-3-oxo-tridecanoyl-ACP:NADP+ oxidoreductase, EC 1.1.1.100
   H+ + NADPH + 12-methyl-3-oxo-tridecanoyl-ACP ⇌ NADP + 12-methyl-3-hydroxy-tridecanoyl-ACP  (cytosol)
   Genes: PRDB01000004_1_486 or PRDB01000011_1_115

65. 14-methyl-3-oxo-pentadecanoyl-ACP:NADP+ oxidoreductase, EC 1.1.1.100
   H+ + NADPH + 14-methyl-3-oxo-pentadecanoyl-ACP ⇌ NADP + 14-methyl-3-hydroxy-pentadecanoyl-ACP  (cytosol)
   Genes: PRDB01000004_1_486 or PRDB01000011_1_115

66. 3-Hydroxyoctodecanoyl-ACP:NADP+ oxidoreductase, EC 1.1.1.100
   H+ + NADPH + 3-Oxooctodecanoyl-ACP ⇌ NADP + 3-Hydroxyoctodecanoyl-ACP  (cytosol)
   Genes: PRDB01000004_1_486 or PRDB01000011_1_115

67. acyl-[acyl-carrier-protein]:NAD+ oxidoreductase, EC 1.3.1.9
   H+ + NADH + trans-2,3-Dehydroacyl-[acyl-carrier protein] → NAD + Acyl-[acyl-carrier protein]  (cytosol)
   Genes: PRDB01000021_1_31

68. Acyl-[acyl-carrier protein]:NADP+ oxidoreductase (A-specific), EC 1.3.1.10, 1.3.1.104, 1.3.1.39
   H+ + NADPH + trans-2,3-Dehydroacyl-[acyl-carrier protein] → NADP + Acyl-[acyl-carrier protein]  (cytosol)
   Genes: PRDB01000021_1_31

69. (3R)-3-Hydroxypalmitoyl-[acyl-carrier protein] hydro-lyase, EC 4.2.1.59
   R-3-hydroxypalmitoyl-acyl-carrierprotein- ⇌ H2O + 2-Hexadecenoyl-[acyl-carrier protein]  (cytosol)
   Genes: PRDB01000001_1_1161 or PRDB01000017_1_95

70. rxn07579, EC 1.3.1.9
   H+ + NADH + (2E)-Octadecenoyl-[acp] → NAD + Stearoyl-[acyl-carrier protein]  (cytosol)
   Genes: PRDB01000021_1_31

71. 3-oxoacyl-[acyl-carrier-protein] reductase (n-C12:1), EC 1.1.1.100
   H+ + NADPH + 3-oxo-cis-dodec-5-enoyl-[acyl-carrier protein] ⇌ NADP + (R)-3-hydroxy-cis-dodec-5-enoyl-[acyl-carrier protein]  (cytosol)
   Genes: PRDB01000004_1_486 or PRDB01000011_1_115

72. 3-hydroxyacyl-[acyl-carrier-protein] dehydratase (n-C12:1), EC 4.2.1.59
   (R)-3-hydroxy-cis-dodec-5-enoyl-[acyl-carrier protein] → H2O + trans-3-cis-5-dodecenoyl-[acyl-carrier protein]  (cytosol)
   Genes: PRDB01000001_1_1161 or PRDB01000017_1_95

73. enoyl-[acyl-carrier-protein] reductase (NADH) (n-C12:1), EC 1.3.1.9
   H+ + NADH + trans-3-cis-5-dodecenoyl-[acyl-carrier protein] ⇌ NAD + cis-dodec-5-enoyl-[acyl-carrier protein]  (cytosol)
   Genes: PRDB01000021_1_31

74. enoyl-[acyl-carrier-protein] reductase (NADPH) (n-C12:1), EC 1.3.1.10, 1.3.1.104, 1.3.1.39
   H+ + NADPH + trans-3-cis-5-dodecenoyl-[acyl-carrier protein] ⇌ NADP + cis-dodec-5-enoyl-[acyl-carrier protein]  (cytosol)
   Genes: PRDB01000021_1_31

75. 3-oxoacyl-[acyl-carrier-protein] reductase (n-C14:1), EC 1.1.1.100
   H+ + NADPH + 3-oxo-cis-myristol-7-eoyl-[acyl-carrier protein] ⇌ NADP + (R)-3-hydroxy-cis-myristol-7-eoyl-[acyl-carrier protein]  (cytosol)
   Genes: PRDB01000004_1_486 or PRDB01000011_1_115

76. 3-hydroxyacyl-[acyl-carrier-protein] dehydratase (n-C14:1), EC 4.2.1.59
   (R)-3-hydroxy-cis-myristol-7-eoyl-[acyl-carrier protein] → H2O + trans-3-cis-7-myristoleoyl-[acyl-carrier protein]  (cytosol)
   Genes: PRDB01000001_1_1161 or PRDB01000017_1_95

77. enoyl-[acyl-carrier-protein] reductase (NADH) (n-C14:1), EC 1.3.1.9
   H+ + NADH + trans-3-cis-7-myristoleoyl-[acyl-carrier protein] ⇌ NAD + Tetradecenoyl-ACP  (cytosol)
   Genes: PRDB01000021_1_31

78. enoyl-[acyl-carrier-protein] reductase (NADPH) (n-C14:1), EC 1.3.1.10, 1.3.1.104, 1.3.1.39
   H+ + NADPH + trans-3-cis-7-myristoleoyl-[acyl-carrier protein] ⇌ NADP + Tetradecenoyl-ACP  (cytosol)
   Genes: PRDB01000021_1_31

79. 3-oxoacyl-[acyl-carrier-protein] reductase (n-C16:1), EC 1.1.1.100
   H+ + NADPH + 3-oxo-cis-palm-9-eoyl-[acyl-carrier protein] ⇌ NADP + (R)-3-hydroxy-cis-palm-9-eoyl-[acyl-carrier protein]  (cytosol)
   Genes: PRDB01000004_1_486 or PRDB01000011_1_115

80. 3-hydroxyacyl-[acyl-carrier-protein] dehydratase (n-C16:1), EC 4.2.1.59
   (R)-3-hydroxy-cis-palm-9-eoyl-[acyl-carrier protein] → H2O + trans-3-cis-9-palmitoleoyl-[acyl-carrier protein]  (cytosol)
   Genes: PRDB01000001_1_1161 or PRDB01000017_1_95

81. enoyl-[acyl-carrier-protein] reductase (NADH) (n-C16:1), EC 1.3.1.9
   H+ + NADH + trans-3-cis-9-palmitoleoyl-[acyl-carrier protein] ⇌ NAD + Hexadecenoyl-ACP  (cytosol)
   Genes: PRDB01000021_1_31

82. enoyl-[acyl-carrier-protein] reductase (NADPH) (n-C16:1), EC 1.3.1.10, 1.3.1.104, 1.3.1.39
   H+ + NADPH + trans-3-cis-9-palmitoleoyl-[acyl-carrier protein] ⇌ NADP + Hexadecenoyl-ACP  (cytosol)
   Genes: PRDB01000021_1_31

83. 3-oxoacyl-[acyl-carrier-protein] reductase (n-C18:0), EC 1.1.1.100
   H+ + NADPH + 3-Oxooctadecanoyl-[acyl-carrier protein] ⇌ NADP + R-3-Hydroxyoctadecanoyl-acyl-carrierprotein-  (cytosol)
   Genes: PRDB01000004_1_486 or PRDB01000011_1_115

84. 3-hydroxyacyl-[acyl-carrier-protein] dehydratase (n-C18:0), EC 4.2.1.59
   R-3-Hydroxyoctadecanoyl-acyl-carrierprotein- → H2O + trans-octadec-2-enoyl-[acyl-carrier protein]  (cytosol)
   Genes: PRDB01000001_1_1161 or PRDB01000017_1_95

85. 3-oxoacyl-[acyl-carrier-protein] reductase (n-C18:1), EC 1.1.1.100
   H+ + NADPH + 3-oxo-cis-vacc-11-enoyl-[acyl-carrier protein] ⇌ NADP + (R)-3-hydroxy-cis-vacc-11-enoyl-[acyl-carrier protein]  (cytosol)
   Genes: PRDB01000004_1_486 or PRDB01000011_1_115

86. 3-hydroxyacyl-[acyl-carrier-protein] dehydratase (n-C18:1), EC 4.2.1.59
   (R)-3-hydroxy-cis-vacc-11-enoyl-[acyl-carrier protein] → H2O + trans-3-cis-11-vacceoyl-[acyl-carrier protein]  (cytosol)
   Genes: PRDB01000001_1_1161 or PRDB01000017_1_95

87. enoyl-[acyl-carrier-protein] reductase (NADH) (n-C18:1), EC 1.3.1.9
   H+ + NADH + trans-3-cis-11-vacceoyl-[acyl-carrier protein] ⇌ NAD + Octadecenoyl-ACP  (cytosol)
   Genes: PRDB01000021_1_31

88. enoyl-[acyl-carrier-protein] reductase (NADPH) (n-C18:1), EC 1.3.1.10, 1.3.1.104, 1.3.1.39
   H+ + NADPH + trans-3-cis-11-vacceoyl-[acyl-carrier protein] ⇌ NADP + Octadecenoyl-ACP  (cytosol)
   Genes: PRDB01000021_1_31

89. fatty-acyl-ACP hydrolase, EC 3.1.2.14
   H2O + Octadecanoyl-ACP → H+ + ACP + ocdca  (cytosol)
   Genes: PRDB01000010_1_174

Subsystem: anteiso-branched-chain fatty acid biosynthesis